metacyc_16_0_correct_with_REVERSE (sthiele/pyasp): D-arabinose degradation I
Organism: an organism or community that the file does not name
3 reactions.
The model file names no subsystems; reactions are grouped by the subsystem or pathway that their identifiers have in BiGG, VMH, KEGG or MetaCyc, so a group may be only a fragment of its pathway.

1. DARABKIN-RXN
   D-ribulose: C5H10O5 + ATP: C10H12N5O13P3 -> H+: H + D-ribulose-1-phosphate: C5H9O8P + ADP: C10H12N5O10P2  (CCO-CYTOSOL)

2. DARABALDOL-RXN
   D-ribulose-1-phosphate: C5H9O8P <-> glycolaldehyde: C2H4O2 + dihydroxyacetone phosphate: C3H5O6P  (CCO-CYTOSOL)

3. glycolaldehyde:NAD+ oxidoreductase (GLYCOLALD-DEHYDROG-RXN)
   glycolaldehyde: C2H4O2 + H2O: H2O + NAD+: C21H26N7O14P2 -> glycolate: C2H3O3 + NADH: C21H27N7O14P2 + 2 H+: H  (CCO-CYTOSOL)